One subsystem of KBase model GCF_000177235.2, a genome-scale metabolic model of Evansella cellulosilytica DSM 2522: 15 reactions and 17 genes.
The model file names no subsystems; reactions are grouped by the subsystem or pathway that their identifiers have in BiGG, VMH, KEGG or MetaCyc, so a group may be only a fragment of its pathway.

- NADPH + H+ + Ubiquinone-8 => NADP + Ubiquinol-8 in the cytosol. quinone reductase (EC 1.6.5.2, 1.6.99.6), encoded by BCELL_RS20045.
- 2 H+ [cytosol] + H2 [cytosol] + Ubiquinone-8 [cytosol] => 2 H+ [extracellular space] + Ubiquinol-8 [cytosol]. hydrogenase (ubiquinone-8: 2 protons) (EC 1.18.99.1), encoded by BCELL_RS01400 and BCELL_RS11655.
- FADH2 + Ubiquinone-8 => FAD + H+ + Ubiquinol-8 in the cytosol. succinate dehyrdogenase, encoded by (BCELL_RS15570 and BCELL_RS15575) or BCELL_RS15580.
- NADH + H+ + 2-Demethylmenaquinone 8 => NAD + 2-Demethylmenaquinol 8 in the cytosol. quinone reductase (EC 1.6.5.2, 1.6.5.3), encoded by BCELL_RS20200 and BCELL_RS16915 and BCELL_RS16880.
- NADH [cytosol] + 3.8 H+ [cytosol] + 2-Demethylmenaquinone 8 [cytosol] <=> NAD [cytosol] + 2.8 H+ [extracellular space] + 2-Demethylmenaquinol 8 [cytosol]. NADH dehydrogenase (demethylmenaquinone-8 & 2.8 protons) (EC 1.6.5.3), encoded by BCELL_RS08845 or BCELL_RS20045.
- L-Lactate + Ubiquinone-8 => Pyruvate + Ubiquinol-8 in the cytosol. lactate oxidation (EC 1.1.2.3), encoded by BCELL_RS08350.
- NADPH + H+ + 2-Demethylmenaquinone 8 => NADP + 2-Demethylmenaquinol 8 in the cytosol. quinone reductase (EC 1.6.5.2, 1.6.99.6), encoded by BCELL_RS20045.
- 2 H+ [cytosol] + Nitrate [cytosol] + Ubiquinol-8 [cytosol] => H2O [cytosol] + 2 H+ [extracellular space] + Nitrite [cytosol] + Ubiquinone-8 [cytosol]. Nitrate reductase (Ubiquinol-8) (EC 1.7.99.4), encoded by BCELL_RS14525 and BCELL_RS04470.
- 2 H+ [cytosol] + Nitrate [cytosol] + Menaquinol 8 [cytosol] <=> H2O [cytosol] + 2 H+ [extracellular space] + Nitrite [cytosol] + Menaquinone 8 [cytosol]. Nitrate reductase (Menaquinol-8), encoded by BCELL_RS01360 or (BCELL_RS14525 and BCELL_RS04470).
- NADH + H+ + Menaquinone 8 => NAD + Menaquinol 8 in the cytosol. NADH dehydrogenase (menaquinone-8 & 0 protons) (EC 1.6.5.3), encoded by BCELL_RS20200 and BCELL_RS16915 and BCELL_RS16880.
- 0.5 O2 [cytosol] + 2 H+ [cytosol] + Menaquinol 8 [cytosol] => H2O [cytosol] + 2 H+ [extracellular space] + Menaquinone 8 [cytosol]. cytochrome oxidase bd (menaquinol-8: 2 protons), encoded by (BCELL_RS01400 and BCELL_RS11655) or (BCELL_RS01395 and BCELL_RS11660) or BCELL_RS15580.
- NADH [cytosol] + 3 H+ [cytosol] + Menaquinone 8 [cytosol] => NAD [cytosol] + 2 H+ [extracellular space] + Menaquinol 8 [cytosol]. NADH dehydrogenase (menaquinone-8 & 2 protons) (EC 1.6.5.3), encoded by BCELL_RS08845 or BCELL_RS20045.
- NADPH + H+ + Menaquinone 8 => NADP + Menaquinol 8 in the cytosol. NADPH Quinone Reductase (Menaquinone-8) (EC 1.6.99.6), encoded by BCELL_RS20045.
- Glycerol-3-phosphate + Menaquinone 8 => Glycerone-phosphate + Menaquinol 8 in the cytosol. glycerol-3-phosphate dehydrogenase (menaquinone-8) (EC 1.1.99.5), encoded by BCELL_RS17235.
- L-Lactate + Menaquinone 8 => Pyruvate + Menaquinol 8 in the cytosol. L-Lactate dehydrogenase (menaquinone) (EC 1.1.2.3), encoded by BCELL_RS08350.

Genes: BCELL_RS20045, BCELL_RS01400, BCELL_RS11655, BCELL_RS15570, BCELL_RS15575, BCELL_RS15580, BCELL_RS20200, BCELL_RS16915, BCELL_RS16880, BCELL_RS08350, BCELL_RS08845, BCELL_RS17235, BCELL_RS01360, BCELL_RS14525, BCELL_RS04470, BCELL_RS01395, BCELL_RS11660

Subsystem: Oxidative Phosphorylation